Phosphatidylethanolamine Biosynthesis PE(22:2(13Z,16Z)/18:3(9Z,12Z,15Z)) (SMP0167068, PW168737)

Organism: Rattus norvegicus
Category: Metabolite Pathway / Metabolic
Propagated by homology from SMP0015703

Summary:
Phosphatidylethanolamines (PE) are a class of phospholipids that incorporate a phosphoric acid headgroup into a diacylglycerol backbone. They are the second most abundant phospholipid in eukaryotic cell membranes, and contrary to phosphatidylcholine, it is concentrated with phosphatidylserine in the cell membrane's inner leaflet. In Homo sapiens, there exist two phosphatidylethanolamine biosynthesis pathways. In the visualization, all enzymes that are dark green in colour are membrane-localized. The first pathway synthesizes phosphatidylethanolamine from ethanolamine via the Kennedy pathway. First, the cytosol-localized enzyme choline/ethanolamine kinase catalyzes the conversion of choline into phosphocholine. Second, choline-phosphate cytidylyltransferase, localized to the endoplasmic reticulum membrane, catalyzes the conversion of phosphocholine to CDP-choline. Last, choline/ethanolaminephosphotransferase catalyzes phosphatidylcholine biosynthesis from CDP-choline. It requires either magnesium or manganese ions as cofactors. Phosphatidylethanolamine is also synthesized from phosphatidylserine at the mitochondrial inner membrane by phosphatidylserine decarboxylase. Phosphatidylserine, itself, is synthesized using a base-exchange reaction with phosphatidylcholine. This reaction is catalyzed by phosphatidylserine synthase which is located in the endoplasmic reticulum membrane.

Proteins:
Choline/ethanolamine kinase; Choline-phosphate cytidylyltransferase B; PhosphatidylSerine SYnthase; Choline/EthanolaminePhosphoTransferase

Genes in the diagram:
Etnk2, Pcyt1b, Ptdss1, Pisd, Selenoi

Metabolites:
Adenosine diphosphate; Adenosine triphosphate; Carbon dioxide; CDP-ethanolamine; Choline; Cytidine monophosphate; Cytidine triphosphate; DG(22:2(13Z,16Z)/18:3(9Z,12Z,15Z)/0:0); Ethanolamine; Hydrogen Ion; L-Serine; O-Phosphoethanolamine; PC(22:2(13Z,16Z)/18:3(9Z,12Z,15Z)); PE(22:2(13Z,16Z)/18:3(9Z,12Z,15Z)); Phosphatidylcholine; PS(22:2(13Z,16Z)/18:3(9Z,12Z,15Z)); Pyrophosphate

Reactions among these elements:
1. Ethanolamine + Adenosine triphosphate => O-Phosphoethanolamine + Adenosine diphosphate + Hydrogen Ion; catalyst: Choline/ethanolamine kinase (Chka)
2. CDP-ethanolamine + DG(22:2(13Z,16Z)/18:3(9Z,12Z,15Z)/0:0) => Cytidine monophosphate + PE(22:2(13Z,16Z)/18:3(9Z,12Z,15Z)); catalyst: Choline/ethanolaminephosphotransferase
3. PC(22:2(13Z,16Z)/18:3(9Z,12Z,15Z)) + L-Serine => Choline + PS(22:2(13Z,16Z)/18:3(9Z,12Z,15Z)); catalyst: Phosphatidylserine synthase
4. PS(22:2(13Z,16Z)/18:3(9Z,12Z,15Z)) => PE(22:2(13Z,16Z)/18:3(9Z,12Z,15Z)) + Carbon dioxide; catalyst: Phosphatidylserine decarboxylase

References:
PMID 15057822, PMID 15632090, PMID 22673903